Tryptophan metabolism in Campylobacter coli 67 8
Subsystem of AGORA2 Campylobacter coli 67 8, a genome-scale metabolic model of Campylobacter coli 67 8, version 2.01. It holds 11 reactions and 11 genes.

1. anthranilate synthase, EC 4.1.3.27
   chorismate + L-glutamine → anthranilate + L-glutamate + H+ + Pyruvate  (cytosol)
   Genes: (CCO7_RS05040 and CCO7_RS05045) or (CCO7_RS01140 or prpB)

2. anthranilate phosphoribosyltransferase, EC 2.4.2.18
   anthranilate + 5-Phospho-alpha-D-ribose 1-diphosphate → Diphosphate + N-(5-Phospho-D-ribosyl)anthranilate  (cytosol)
   Genes: CCO7_RS05040

3. phosphoribosylanthranilate isomerase, EC 5.3.1.24
   N-(5-Phospho-D-ribosyl)anthranilate ⇌ 1-(2-Carboxyphenylamino)-1-deoxy-D-ribulose 5-phosphate  (cytosol)
   Genes: CCO7_RS05035

4. indole-3-glycerol-phosphate synthase, EC 4.1.1.48
   1-(2-Carboxyphenylamino)-1-deoxy-D-ribulose 5-phosphate + H+ → C-(3-Indolyl)-glycerol 3-phosphate + CO2 + H2O  (cytosol)
   Genes: CCO7_RS04210

5. tryptophan synthase (indoleglycerol phosphate), EC 4.2.1.20
   C-(3-Indolyl)-glycerol 3-phosphate + L-serine → Glyceraldehyde 3-phosphate + H2O + L-tryptophan  (cytosol)
   Genes: CCO7_RS05030 and CCO7_RS05025

6. (1S,2R)-1-C-(indol-3-yl)glycerol 3-phosphate, EC 4.2.1.20
   C-(3-Indolyl)-glycerol 3-phosphate ⇌ Glyceraldehyde 3-phosphate + Indole  (cytosol)
   Genes: CCO7_RS05030 and CCO7_RS05025

7. tryptophan synthase (indole), EC 4.2.1.122, 4.2.1.20
   Indole + L-serine → H2O + L-tryptophan  (cytosol)
   Genes: CCO7_RS05030 and CCO7_RS05025

8. anthranilate synthase 2, EC 4.1.3.27
   chorismate + Ammonium → anthranilate + H2O + H+ + Pyruvate  (cytosol)
   Genes: (CCO7_RS05040 and CCO7_RS05045) or (prpB or CCO7_RS01140)

9. 5-(2-Formylethyl)-4,6-dihydroxypicolinate: NADP+ Oxidoreductase
   5-(beta-Formylethyl)-4,6-dihydroxypicolinate + H2O + NADP+ ⇌ 5-(beta-Carboxyethyl)-4,6-dihydroxypicolinate + 2 H+ + NADPH  (cytosol)
   Genes: CCO7_RS01855 or WP_002783302.1

10. 5-(2-Formylethyl)-4,6-dihydroxypicolinate: NAD+ Oxidoreductase
   5-(beta-Formylethyl)-4,6-dihydroxypicolinate + H2O + NAD+ ⇌ 5-(beta-Carboxyethyl)-4,6-dihydroxypicolinate + 2 H+ + NADH  (cytosol)
   Genes: CCO7_RS01855 or WP_002783302.1

11. Picolinic Acid Decarboxylase, EC 4.1.1.45
   cis,cis-2-amino-3-(3-oxoprop-1-enyl)but-2-enedioate + H+ → 2-aminomuconate 6-semialdehyde(1-) + CO2  (cytosol)
   Genes: WP_002823659.1